Streptomycin biosynthesis in Lactobacillus amylovorus DSM 20531
Subsystem of Lactobacillus amylovorus DSM 20531 (Tjmoutinho/Lactobacillus), a genome-scale metabolic model of Lactobacillus amylovorus DSM 20531. It holds 5 reactions and 6 genes.
The model file names no subsystems; reactions are grouped by the subsystem or pathway that their identifiers have in BiGG, VMH, KEGG or MetaCyc, so a group may be only a fragment of its pathway.

1. dTTP:alpha-D-glucose-1-phosphate thymidylyltransferase (rxn01675_c), EC 2.7.7.24
   Glucose-1-phosphate + TTP <=> PPi + dTDPglucose  (cytosol)
   Genes: 1423723_._12_._peg_._1496

2. dTDPglucose 4,6-hydro-lyase (rxn01997_c), EC 4.2.1.46
   dTDPglucose => H2O + dTDP-4-oxo-6-deoxy-D-glucose  (cytosol)
   Genes: 1423723_._12_._peg_._1495

3. dTDP-4-dehydro-6-deoxy-D-glucose 3,5-epimerase (rxn02000_c), EC 5.1.3.13
   dTDP-4-oxo-6-deoxy-D-glucose <=> dTDP-4-oxo-L-rhamnose  (cytosol)
   Genes: 1423723_._12_._peg_._1497

4. dTDP-6-deoxy-L-mannose:NADP+ 4-oxidoreductase (rxn02003_c), EC 1.1.1.133
   NADP + dTDP-rhamnose <=> NADPH + H+ + dTDP-4-oxo-L-rhamnose  (cytosol)
   Genes: 1423723_._12_._peg_._1498 or 1423723_._12_._peg_._1498

5. ATP:streptomycin 6-phosphotransferase (rxn01593_c), EC 2.7.1.72
   ATP + Streptomycin <=> ADP + Streptomycin 6-phosphate  (cytosol)
   Genes: 1423723_._12_._peg_._1263 or 1423723_._12_._peg_._1264

Genes: 1423723_._12_._peg_._1497, 1423723_._12_._peg_._1495, 1423723_._12_._peg_._1496, 1423723_._12_._peg_._1263, 1423723_._12_._peg_._1264, 1423723_._12_._peg_._1498